UTI89 (PaulineGHG/aucomana): UDP-N-acetyl-D-glucosamine biosynthesis I
Organism: an organism or community that the file does not name
5 reactions and 4 genes.

- D-glucopyranose 6-phosphate ⇌ β-D-fructofuranose 6-phosphate in the cytosol. glucose-6-phosphate isomerase, encoded by UTI89_C4593.
- β-D-fructofuranose 6-phosphate + L-glutamine ⇌ D-glucosamine 6-phosphate + L-glutamate in the cytosol. L-glutamine:D-fructose-6-phosphate aminotransferase, encoded by UTI89_C4281.
- D-glucosamine 6-phosphate ⇌ α-D-glucosamine 1-phosphate in the cytosol. D-Glucosamine 1-phosphate 1,6-phosphomutase, encoded by UTI89_C3608.
- acetyl-CoA + α-D-glucosamine 1-phosphate → N-acetyl-α-D-glucosamine 1-phosphate + CoA + H+ in the cytosol. bifunctional N-acetyl glucosamine-1-phosphate uridyltransferase/glucosamine-1-phosphate acetyltransferase, encoded by UTI89_C4282.
- UTP + H+ + N-acetyl-α-D-glucosamine 1-phosphate → UDP-N-acetyl-α-D-glucosamine + diphosphate in the cytosol. bifunctional N-acetyl glucosamine-1-phosphate uridyltransferase/glucosamine-1-phosphate acetyltransferase, encoded by UTI89_C4282.